Carnobacterium_maltaromaticum_S42_bc37_testmultiplegenomes (TheMEMOLab/SalmonMicrobialGenomeAtlas_SMGA): Starch and sucrose metabolism
Organism: Carnobacterium maltaromaticum
9 reactions and 21 genes.

1. 1,4-beta-D-Glucan glucohydrolase, EC 3.2.1.21, 3.2.1.74
   cellobiose + H2O → 2 D-glucose  (cytosol)
   Genes: Carnobacterium_maltaromaticum_S42_bc37__testmultiplegenomes.RAST.CDS.2429 or Carnobacterium_maltaromaticum_S42_bc37__testmultiplegenomes.RAST.CDS.3890 or Carnobacterium_maltaromaticum_S42_bc37__testmultiplegenomes.RAST.CDS.514 or Carnobacterium_maltaromaticum_S42_bc37__testmultiplegenomes.RAST.CDS.3900 or Carnobacterium_maltaromaticum_S42_bc37__testmultiplegenomes.RAST.CDS.513 or Carnobacterium_maltaromaticum_S42_bc37__testmultiplegenomes.RAST.CDS.3899 or Carnobacterium_maltaromaticum_S42_bc37__testmultiplegenomes.RAST.CDS.3891 or Carnobacterium_maltaromaticum_S42_bc37__testmultiplegenomes.RAST.CDS.2430 or Carnobacterium_maltaromaticum_S42_bc37__testmultiplegenomes.RAST.CDS.3889 or Carnobacterium_maltaromaticum_S42_bc37__testmultiplegenomes.RAST.CDS.2431

2. Maltose phosphorylase
   Maltose + phosphate ⇌ beta D-Glucose 1-phosphate + D-glucose  (cytosol)
   Genes: Carnobacterium_maltaromaticum_S42_bc37__testmultiplegenomes.RAST.CDS.2824 or Carnobacterium_maltaromaticum_S42_bc37__testmultiplegenomes.RAST.CDS.2827 or Carnobacterium_maltaromaticum_S42_bc37__testmultiplegenomes.RAST.CDS.2825 or Carnobacterium_maltaromaticum_S42_bc37__testmultiplegenomes.RAST.CDS.2826

3. alpha,alpha-Trehalose:orthophosphate beta-D-glucosyltransferase
   phosphate + Trehalose ⇌ beta D-Glucose 1-phosphate + D-glucose  (cytosol)
   Genes: Carnobacterium_maltaromaticum_S42_bc37__testmultiplegenomes.RAST.CDS.2826 or Carnobacterium_maltaromaticum_S42_bc37__testmultiplegenomes.RAST.CDS.2824 or Carnobacterium_maltaromaticum_S42_bc37__testmultiplegenomes.RAST.CDS.2827 or Carnobacterium_maltaromaticum_S42_bc37__testmultiplegenomes.RAST.CDS.2825

4. Isomaltose 6-alpha-D-glucanohydrolase
   H2O + Isomaltose, Brachiose → 2 D-glucose  (cytosol)
   Genes: Carnobacterium_maltaromaticum_S42_bc37__testmultiplegenomes.RAST.CDS.2837 or Carnobacterium_maltaromaticum_S42_bc37__testmultiplegenomes.RAST.CDS.2836

5. maltose-6-phosphate hydrolase
   H2O + Maltose 6-phosphate → D-Glucose 6-phosphate + D-glucose  (cytosol)
   Genes: Carnobacterium_maltaromaticum_S42_bc37__testmultiplegenomes.RAST.CDS.881

6. maltose O-acetyltransferase, EC 2.3.1.79
   Acetyl-CoA + Maltose ⇌ Acetyl-maltose + CoA  (cytosol)
   Genes: Carnobacterium_maltaromaticum_S42_bc37__testmultiplegenomes.RAST.CDS.327 or Carnobacterium_maltaromaticum_S42_bc37__testmultiplegenomes.RAST.CDS.328 or Carnobacterium_maltaromaticum_S42_bc37__testmultiplegenomes.RAST.CDS.1101

7. Maltodextrin glucosidase (maltotetraose)
   H2O + Maltotetraose → D-glucose + maltotriose  (cytosol)
   Genes: Carnobacterium_maltaromaticum_S42_bc37__testmultiplegenomes.RAST.CDS.2837 or Carnobacterium_maltaromaticum_S42_bc37__testmultiplegenomes.RAST.CDS.2836

8. Maltodextrin glucosidase (maltoheptaose), EC 3.2.1.20
   H2O + maltoheptaose → D-glucose + Maltohexaose  (cytosol)
   Genes: Carnobacterium_maltaromaticum_S42_bc37__testmultiplegenomes.RAST.CDS.2837 or Carnobacterium_maltaromaticum_S42_bc37__testmultiplegenomes.RAST.CDS.2836

9. trehalose-6-phosphate hydrolase, EC 3.2.1.122, 3.2.1.93
   H2O + alpha,alpha-Trehalose 6-phosphate → D-Glucose 6-phosphate + D-glucose  (cytosol)
   Genes: Carnobacterium_maltaromaticum_S42_bc37__testmultiplegenomes.RAST.CDS.4201

Genes: Carnobacterium_maltaromaticum_S42_bc37__testmultiplegenomes.RAST.CDS.2429, Carnobacterium_maltaromaticum_S42_bc37__testmultiplegenomes.RAST.CDS.3890, Carnobacterium_maltaromaticum_S42_bc37__testmultiplegenomes.RAST.CDS.514, Carnobacterium_maltaromaticum_S42_bc37__testmultiplegenomes.RAST.CDS.3900, Carnobacterium_maltaromaticum_S42_bc37__testmultiplegenomes.RAST.CDS.513, Carnobacterium_maltaromaticum_S42_bc37__testmultiplegenomes.RAST.CDS.3899, Carnobacterium_maltaromaticum_S42_bc37__testmultiplegenomes.RAST.CDS.3891, Carnobacterium_maltaromaticum_S42_bc37__testmultiplegenomes.RAST.CDS.2430, Carnobacterium_maltaromaticum_S42_bc37__testmultiplegenomes.RAST.CDS.3889, Carnobacterium_maltaromaticum_S42_bc37__testmultiplegenomes.RAST.CDS.2431, Carnobacterium_maltaromaticum_S42_bc37__testmultiplegenomes.RAST.CDS.2837, Carnobacterium_maltaromaticum_S42_bc37__testmultiplegenomes.RAST.CDS.2836, Carnobacterium_maltaromaticum_S42_bc37__testmultiplegenomes.RAST.CDS.881, Carnobacterium_maltaromaticum_S42_bc37__testmultiplegenomes.RAST.CDS.327, Carnobacterium_maltaromaticum_S42_bc37__testmultiplegenomes.RAST.CDS.328, Carnobacterium_maltaromaticum_S42_bc37__testmultiplegenomes.RAST.CDS.1101, Carnobacterium_maltaromaticum_S42_bc37__testmultiplegenomes.RAST.CDS.2824, Carnobacterium_maltaromaticum_S42_bc37__testmultiplegenomes.RAST.CDS.2827, Carnobacterium_maltaromaticum_S42_bc37__testmultiplegenomes.RAST.CDS.2825, Carnobacterium_maltaromaticum_S42_bc37__testmultiplegenomes.RAST.CDS.2826, Carnobacterium_maltaromaticum_S42_bc37__testmultiplegenomes.RAST.CDS.4201